Exchange/demand reaction in Staphylococcus aureus M0144
Subsystem of AGORA2 Staphylococcus aureus M0144, a genome-scale metabolic model of Staphylococcus aureus M0144, version 2.01. It holds 183 reactions and 111 genes.

reaction | equation | compartment | EC | gene rule | PMID
Demand for ATP, Cytosolic | ATP + H2O -> ADP + H+ + phosphate | cytosol | - | - | -
DNA replication | -> DNA replication | cytosol | - | UG5_RS07945 and UG5_RS15000 and UG5_RS07930 and UG5_RS15420 and UG5_RS07950 and UG5_RS15750 and UG5_RS15870 and unknown gene and UG5_RS10065 and UG5_RS14435 and (UG5_RS11920 or UG5_RS04910 or UG5_RS09645) and UG5_RS17585 and UG5_RS10110 and unknown gene and UG5_RS13825 and UG5_RS13910 and UG5_RS15425 and UG5_RS16335 and UG5_RS07925 and UG5_RS16425 and UG5_RS14430 and UG5_RS17590 and UG5_RS13720 | -
Protein biosynthesis | -> Protein biosynthesis | cytosol | - | UG5_RS07995 and UG5_RS05620 and UG5_RS16170 and UG5_RS14910 and UG5_RS05610 and (UG5_RS14340 or UG5_RS18200 or UG5_RS15695) and UG5_RS13845 and UG5_RS13860 and UG5_RS05580 and UG5_RS07965 and UG5_RS09640 and unknown gene and UG5_RS13340 and UG5_RS16240 and UG5_RS16310 and UG5_RS10480 and UG5_RS16330 and UG5_RS17565 and UG5_RS10390 and unknown gene and UG5_RS16315 and UG5_RS16700 and UG5_RS14025 and UG5_RS07920 and unknown gene and UG5_RS16090 and UG5_RS16505 and UG5_RS10235 and UG5_RS13345 and UG5_RS13625 and UG5_RS13940 and UG5_RS17570 and UG5_RS05665 and UG5_RS05630 and UG5_RS12580 and UG5_RS05505 and UG5_RS05540 and UG5_RS16160 and unknown gene and UG5_RS05530 and (UG5_RS05600 or UG5_RS14345) and UG5_RS05660 and UG5_RS09650 and UG5_RS05635 and UG5_RS16555 and UG5_RS05650 and UG5_RS05545 and (UG5_RS0103405 or UG5_RS10275) and UG5_RS10450 and UG5_RS10440 and UG5_RS05590 and UG5_RS17560 and UG5_RS15815 and UG5_RS10140 and UG5_RS05500 and UG5_RS05550 and UG5_RS15865 and UG5_RS10445 and UG5_RS05570 and UG5_RS05585 and UG5_RS05605 and UG5_RS16030 and UG5_RS05025 and UG5_RS13735 and UG5_RS05645 and UG5_RS05615 and UG5_RS10400 and UG5_RS05670 and UG5_RS05640 and UG5_RS10785 and UG5_RS05655 and UG5_RS13775 and UG5_RS16085 and UG5_RS10475 and UG5_RS05575 and UG5_RS05625 and UG5_RS05595 | -
RNA transcription | -> RNA transcription | cytosol | - | unknown gene and UG5_RS07915 and UG5_RS14925 and UG5_RS08025 and UG5_RS13855 and UG5_RS05535 and UG5_RS13990 and unknown gene and UG5_RS13820 and UG5_RS10460 and UG5_RS15745 and UG5_RS08020 and UG5_RS10465 | -
Boundary reactions, cytosol, leaves the system: 4-Hydroxy-benzyl alcohol; 5-deoxyribose; 5-Methylthio-D-ribose; S-Adenosyl-4-methylthio-2-oxobutanoate; Hydroquinone; Sodium; Biotin; 5-Deoxyadenosine; teichuronic acid (GlcA + GalNac, 45 repeating unit).
Boundary reactions, cytosol, both ways: 4,5-dihydroxy-2,3-pentanedione; Produced biomass; Peptidoglycan polymer (n-1 subunits); Sulfur.
Boundary reactions, extracellular space, both ways: 2-Oxobutanoate; 5-Aminosalicylic Acid (Mesalamine); 7-Aminoclonazepam; Acetate; N-Acetyl-5-Aminosalicylic Acid; Acetaldehyde; N-acetyl-D-glucosamine; N-Acetylisoniazid; N-acetylneuraminate; (R)-Acetoin; Adenine; Adenosine; Adenosylcobalamin; 2-Oxoglutarate; D-alanine; L-alanine; L-alanyl-L-aspartate; L-alanyl-L-glutamine; L-alanyl-L-glutamate; L-alanylglycine; L-alanyl-L-histidine; L-alanyl-L-leucine; L-alanyl-L-threonine; 7-Amino Nitrozepam; L-arabinose; Arbutin; L-arginine; Arsenobetaine; arsenite; arsenate; L-aspartate; Biotin; benzoate; Benzamide; calcium(2+); Cob(I)alamin; Cadmium; L-cysteinylglycine; Chloramphenicol; Choline; Choline sulfate; Citrate; Chloride; Carbon dioxide; Co2+; L-Carnitine; crotonobetaine; Cu2+; L-cysteine; Cytidine; Clonazepam; 2-deoxyadenosine; Deoxycytidine; Gemcitabine; 2,2-Difluorodeoxyuridine; Deoxyguanosine; Diacetyl; Deoxyinosine; 2-deoxy-D-ribose; Deoxyuridine; Ethanol; formaldehyde; Fe2+; Fe3+; Ferrichrome; Folate; Formate; D-Fructose; L-Fucose 1-phosphate; D-Glucose 6-phosphate; D-Galactose; galactitol; D-Glucosamine; gamma-butyrobetaine; D-glucose; D-gluconate; L-glutamine; L-glutamate; Glycine; Glycyl-L-asparagine; Glycyl-L-aspartate; glycine betaine; Glycerol; Glycerol 3-phosphate; Gly-Cys; Glycyl-L-glutamine; Glycyl-L-glutamate; Glycylleucine; Glycyl-L-methionine; Glycylphenylalanine; Glycylproline; Glycyl-L-tyrosine; proton; Water; Hydrogen sulfide; Hg2+; L-histidine; L-isoleucine; Inosine; Isoniazid; potassium; D-lactate; L-lactate; Lactose; L-leucine; L-lysine; L-malate; Maltose; Maltohexaose; maltotriose; D-Mannose; D-Mannose 6-phosphate; methanol; D-Methionine; L-methionine; L-methionyl-L-alanine; L-methionine-R-sulfoxide; L-Methionine Sulfoxide; magnesium; Mn2+; D-Mannitol; Menaquinone 7; Menaquinone 8; Sodium; Nicotinate; Nicotinamide; Nitrosochloramphenicol; Ammonium; nickel; Nitrite; Nitrate; Nitrazepam, Benzalin, Neozepam; O2; Ornithine; Lead; Protoheme; hydrogenphosphate; Pimelate; (R)-Pantothenate; Diphosphate; L-proline; Putrescine; R406; R788 (Fostamatinib); D-ribose; Riboflavin; Salicin; D-glucitol; D-serine; L-serine.
Boundary reactions, extracellular space, both ways: Siroheme; sulfate; Spermidine; Succinate; Sucrose; Thiamin; Thymidine; trimethylamine; Trimethylamine N-oxide; Trehalose; uracil; Urea; Uridine; L-valine; Xanthine; Zinc.